1673717.0 (lanl/friendlyNets): Pentose phosphate pathway
Organism: Anaeromassilibacillus senegalensis
12 reactions and 10 genes.
The model file names no subsystems; reactions are grouped by the subsystem or pathway that their identifiers have in BiGG, VMH, KEGG or MetaCyc, so a group may be only a fragment of its pathway.

- D-Ribose + ATP -> ADP + H+ + ribose-5-phosphate in the cytosol. ATP:D-ribose 5-phosphotransferase (EC 2.7.1.15), encoded by WP_050697928.1.
- ribose-5-phosphate <-> D-Ribulose5-phosphate in the cytosol. D-ribose-5-phosphate aldose-ketose-isomerase (EC 5.3.1.6), encoded by WP_050698416.1.
- D-Ribulose5-phosphate <-> D-Xylulose5-phosphate in the cytosol. D-Ribulose-5-phosphate 3-epimerase (EC 5.1.3.1), encoded by WP_050699401.1.
- Glyceraldehyde3-phosphate + Sedoheptulose7-phosphate <-> ribose-5-phosphate + D-Xylulose5-phosphate in the cytosol. Sedoheptulose-7-phosphate:D-glyceraldehyde-3-phosphate glycolaldehyde transferase (EC 2.2.1.1), encoded by WP_050697796.1 or WP_050697795.1.
- ATP + ribose-5-phosphate <-> AMP + H+ + PRPP in the cytosol. ATP:D-ribose-5-phosphate diphosphotransferase (EC 2.7.6.1), encoded by WP_050696673.1.
- Ribose 1-phosphate <-> ribose-5-phosphate in the cytosol. D-Ribose 1,5-phosphomutase (EC 5.4.2.2, 5.4.2.7), encoded by WP_050697646.1.
- Formaldehyde + D-Ribulose5-phosphate -> D-arabino-6-Phospho-hex-3-ulose in the cytosol. D-arabino-hex-3-ulose-6-phosphate formaldehyde-lyase (D-ribulose-5-phosphate-forming) (EC 4.1.2.43), no gene assigned.
- D-arabino-6-Phospho-hex-3-ulose -> 6-O-phosphonato-beta-D-fructofuranose in the cytosol. D-arabino-hex-3-ulose-6-phosphate isomerase (EC 5.3.1.27), no gene assigned.
- deoxyribose-1-phosphate <-> deoxyribose-5-phosphate in the cytosol. 2-Deoxy-D-ribose 1-phosphate 1,5-phosphomutase (EC 5.4.2.7), encoded by WP_050697646.1.
- deoxyribose-5-phosphate <-> Acetaldehyde + Glyceraldehyde3-phosphate in the cytosol. 2-deoxy-D-ribose-5-phosphate acetaldehyde-lyase (D-glyceraldehyde-3-phosphate-forming) (EC 4.1.2.4), encoded by WP_050697652.1.
- Glyceraldehyde3-phosphate + Sedoheptulose7-phosphate <-> D-fructose-6-phosphate + D-Erythrose4-phosphate in the cytosol. sedoheptulose-7-phosphate:D-glyceraldehyde-3-phosphate glyceronetransferase (EC 2.2.1.2), encoded by WP_050697934.1 or WP_050696586.1.
- ADP + H+ + deoxyribose-5-phosphate <-> Thyminose + ATP in the cytosol. Deoxyribokinase (EC 2.7.1.15), encoded by WP_050697928.1.

Genes: WP_050698416.1, WP_050697928.1, WP_050699401.1, WP_050697934.1, WP_050696586.1, WP_050697646.1, WP_050697652.1, WP_050696673.1, WP_050697796.1, WP_050697795.1